Cardiolipin Biosynthesis CL(18:2(9Z,12Z)/20:4(5Z,8Z,11Z,14Z)/16:1(9Z)/16:1(9Z)) (PW251684)

Organism: Homo sapiens
Category: Metabolic

Summary:
Cardiolipin (CL) is an important component of the inner mitochondrial membrane where it constitutes about 20% of the total lipid composition. It is essential for the optimal function of numerous enzymes that are involved in mitochondrial energy metabolism (Wikipedia). Cardiolipin biosynthesis occurs mainly in the mitochondria, but there also exists an alternative synthesis route for CDP-diacylglycerol that takes place in the endoplasmic reticulum. This second route may supplement this pathway. All membrane-localized enzymes are coloured dark green in the image. First, dihydroxyacetone phosphate (or glycerone phosphate) from glycolysis is used by the cytosolic enzyme glycerol-3-phosphate dehydrogenase [NAD(+)] to synthesize sn-glycerol 3-phosphate. Second, the mitochondrial outer membrane enzyme glycerol-3-phosphate acyltransferase esterifies an acyl-group to the sn-1 position of sn-glycerol 3-phosphate to form 1-acyl-sn-glycerol 3-phosphate (lysophosphatidic acid or LPA). Third, the enzyme 1-acyl-sn-glycerol-3-phosphate acyltransferase converts LPA into phosphatidic acid (PA or 1,2-diacyl-sn-glycerol 3-phosphate) by esterifying an acyl-group to the sn-2 position of the glycerol backbone. PA is then transferred to the inner mitochondrial membrane to continue cardiolipin synthesis. Fourth, magnesium-dependent phosphatidate cytidylyltransferase catalyzes the conversion of PA into CDP-diacylglycerol. Fifth, CDP-diacylglycerol--glycerol-3-phosphate 3-phosphatidyltransferase synthesizes phosphatidylglycerophosphate (PGP). Sixth, phosphatidylglycerophosphatase and protein-tyrosine phosphatase dephosphorylates PGP to form phosphatidylglycerol (PG). Last, cardiolipin synthase catalyzes the synthesis of cardiolipin by transferring a phosphatidyl group from a second CDP-diacylglycerol to PG. It requires a divalent metal cation cofactor.

Reactions among these elements:
1. Dihydroxyacetone phosphate + NADH => Glycerol 3-phosphate + NAD; enzyme: Glycerol-3-phosphate dehydrogenase [NAD(+)], cytoplasmic (GPD1)
2. Linoleoyl-CoA + Glycerol 3-phosphate => Coenzyme A + LysoPA(18:2(9Z,12Z)/0:0); enzyme: Glycerol-3-phosphate acyltransferase (GPAM), glycerol-3-phosphate acyltransferase
3. LysoPA(18:2(9Z,12Z)/0:0) + Arachidonyl-CoA => PA(18:2(9Z,12Z)/20:4(5Z,8Z,11Z,14Z)) + Coenzyme A; enzyme: 1-Acyl-sn-glycerol-3-phosphate acyltransferase epsilon (AGPAT5)
4. Cytidine triphosphate + PA(18:2(9Z,12Z)/20:4(5Z,8Z,11Z,14Z)) => Pyrophosphate + CDP-DG(18:2(9Z,12Z)/20:4(5Z,8Z,11Z,14Z)); enzyme: Phosphatidate cytidylyltransferase 2 (CDS2)
5. CDP-DG(18:2(9Z,12Z)/20:4(5Z,8Z,11Z,14Z)) + Glycerol 3-phosphate => PGP(18:2(9Z,12Z)/20:4(5Z,8Z,11Z,14Z)) + Cytidine monophosphate; enzyme: CDP-diacylglycerol--glycerol-3-phosphate 3-phosphatidyltransferase, mitochondrial (PGS1)

Proteins:
Glycerol-3-phosphate dehydrogenase [NAD(+)], cytoplasmic (GPD1, P21695); 1-Acyl-sn-glycerol-3-phosphate acyltransferase epsilon (AGPAT5, Q9NUQ2); Phosphatidate cytidylyltransferase 2 (CDS2, O95674); CDP-diacylglycerol--glycerol-3-phosphate 3-phosphatidyltransferase, mitochondrial (PGS1, Q32NB8); Phosphatidylglycerophosphatase and protein-tyrosine phosphatase 1 (PTPMT1, Q8WUK0); Cardiolipin synthase (CRLS1, Q9UJA2); Glycerol-3-phosphate acyltransferase

Genes in the diagram:
GPAM

Metabolites:
Arachidonyl-CoA; CDP-DG(16:1(9Z)/16:1(9Z)); CDP-DG(18:2(9Z,12Z)/20:4(5Z,8Z,11Z,14Z)); Coenzyme A; Cytidine monophosphate; Cytidine triphosphate; Dihydroxyacetone phosphate; Glycerol 3-phosphate; Hydrogen Ion; Linoleoyl-CoA; LysoPA(18:2(9Z,12Z)/0:0); NAD; NADH; PA(18:2(9Z,12Z)/20:4(5Z,8Z,11Z,14Z)); PG(16:0/16:0); PGP(18:2(9Z,12Z)/20:4(5Z,8Z,11Z,14Z)); Phosphate; Pyrophosphate; Water

References:
PMID 16678169, PMID 21173190, PMID 22409430, PMID 18238778, PMID 16460752